Inorganic Ion Transport and Metabolism in an organism or community that the file does not name
Subsystem of bin3.fa_assembly.RAST.mdl (vicru93/Community-scale-metabolic-modelling-in-AD), a genome-scale metabolic model of an organism or community that the file does not name. It holds 7 reactions and 19 genes.
The model file names no subsystems; reactions are grouped by the subsystem or pathway that their identifiers have in BiGG, VMH, KEGG or MetaCyc, so a group may be only a fragment of its pathway.

1. Cadmium-translocating P-type ATPase (rxn05516_c0), EC 3.6.3.3, 3.6.3.46
   H2O [cytosol] + ATP [cytosol] + Cd2+ [cytosol] → ADP [cytosol] + Phosphate [cytosol] + H+ [cytosol] + Cd2+ [extracellular space]
   Genes: bin3.fa_assembly.RAST.CDS.1941 and bin3.fa_assembly.RAST.CDS.3690
   MetaNetX MNXR96495

2. nickel transport via ABC system (rxn05174_c0), EC 3.6.3.24
   H2O [cytosol] + ATP [cytosol] + Ni2+ [extracellular space] → ADP [cytosol] + Phosphate [cytosol] + H+ [cytosol] + Ni2+ [cytosol]
   Genes: bin3.fa_assembly.RAST.CDS.238 and bin3.fa_assembly.RAST.CDS.238_mRNA and bin3.fa_assembly.RAST.CDS.2250 and bin3.fa_assembly.RAST.CDS.1361 and bin3.fa_assembly.RAST.CDS.3785 and bin3.fa_assembly.RAST.CDS.3786 and bin3.fa_assembly.RAST.CDS.3787 and bin3.fa_assembly.RAST.CDS.2746 and bin3.fa_assembly.RAST.CDS.3788 and bin3.fa_assembly.RAST.CDS.1360 and bin3.fa_assembly.RAST.CDS.1362 and bin3.fa_assembly.RAST.CDS.2249 and bin3.fa_assembly.RAST.CDS.3784
   Rhea 15558; MetaNetX MNXR101959

3. Proton sodium antiport (rxn05209_c0)
   H+ [cytosol] + Na+ [extracellular space] ⇌ H+ [extracellular space] + Na+ [cytosol]
   Genes: bin3.fa_assembly.RAST.CDS.537_mRNA and bin3.fa_assembly.RAST.CDS.537
   MetaNetX MNXR101803

4. cobalt (Co+2) transport via diffusion (extracellular to periplasm) (rxn08241_c0)
   Co2+ [cytosol] ⇌ Co2+ [extracellular space]
   Genes: bin3.fa_assembly.RAST.CDS.676 and bin3.fa_assembly.RAST.CDS.676_mRNA
   Rhea 32780; MetaNetX MNXR96821

5. Mercury (Hg+2) ABC transporter (periplasm) (rxn08715_c0)
   H2O [cytosol] + ATP [cytosol] + Hg2+ [cytosol] → ADP [cytosol] + Phosphate [cytosol] + H+ [cytosol] + Hg2+ [extracellular space]
   Genes: bin3.fa_assembly.RAST.CDS.1941 and bin3.fa_assembly.RAST.CDS.3690
   MetaNetX MNXR100623

6. ATP phosphohydrolase (ferric-ion-transporting) (rxn05195_c0), EC 3.6.3.30
   H2O [cytosol] + ATP [cytosol] + fe3 [extracellular space] → ADP [cytosol] + Phosphate [cytosol] + H+ [cytosol] + fe3 [cytosol]
   Rhea 12333; MetaNetX MNXR99525

7. enterobactin Fe(III) binding (spontaneous) (rxn08502_e0)
   Enterobactin + fe3 ⇌ Fe-enterochlin  (extracellular space)
   MetaNetX MNXR135812